Porphyrin and chlorophyll metabolism in an organism or community that the file does not name
Subsystem of bin20.mdl (vicru93/Community-scale-metabolic-modelling-in-AD), a genome-scale metabolic model of an organism or community that the file does not name. It holds 15 reactions.
The model file names no subsystems; reactions are grouped by the subsystem or pathway that their identifiers have in BiGG, VMH, KEGG or MetaCyc, so a group may be only a fragment of its pathway.

- 2 5-Aminolevulinate → 2 H2O + H+ + Porphobilinogen in the cytosol. 5-aminolevulinate hydro-lyase (adding 5-aminolevulinate and cyclizing; porphobilinogen-forming) (EC 4.2.1.24), no gene assigned.
- 4 Porphobilinogen + H2O → Hydroxymethylbilane + 4 NH3 in the cytosol. porphobilinogen:(4-[2-carboxyethyl]-3-[carboxymethyl]pyrrol-2-yl)methyltransferase (hydrolysing) (EC 2.5.1.61, 4.3.1.8), no gene assigned.
- Hydroxymethylbilane → UroporphyrinogenIII + H2O in the cytosol. Hydroxymethylbilane hydro-lyase(cyclizing) (EC 4.2.1.75), no gene assigned.
- 2 S-Adenosyl-L-methionine + UroporphyrinogenIII → 2 S-Adenosyl-homocysteine + H+ + Precorrin 2 in the cytosol. S-Adenosyl-L-methionine:uroporphyrin-III C-methyltransferase (EC 2.1.1.107), no gene assigned.
- Precorrin 2 + NAD → Sirohydrochlorin + NADH + 2 H+ in the cytosol. S-Adenosyl-L-methionine:uroporphyrin-III C-methyltransferase (EC 1.3.1.76), no gene assigned.
- Sirohydrochlorin + Fe2+ → 2 H+ + Siroheme in the cytosol. S-Adenosyl-L-methionine:uroporphyrin-III C-methyltransferase (EC 4.99.1.4), no gene assigned.
- 4 H+ + UroporphyrinogenIII → 4 CO2 + CoproporphyrinogenIII in the cytosol. Uroporphyrinogen-III carboxy-lyase (EC 4.1.1.37), no gene assigned.
- CoproporphyrinogenIII + 2 S-Adenosyl-L-methionine → 2 CO2 + 2 L-Methionine + ProtoporphyrinogenIX + 2 5'-Deoxyadenosine in the cytosol. coproporphyrinogen-III:S-adenosyl-L-methionine oxidoreductase(decarboxylating) (EC 1.3.98.3, 1.3.99.22), no gene assigned.
- ATP + H+ + Cobinamide → Triphosphate + Adenosyl cobinamide in the cytosol. ATP:cobinamide Cobeta-adenosyltransferase (EC 2.5.1.17), no gene assigned.
- Adenosyl cobinamide + GTP → GDP + H+ + Adenosyl cobinamide phosphate in the cytosol. rxn04413 (EC 2.7.1.156), no gene assigned.
- Adenosyl cobinamide phosphate + GTP → Adenosylcobinamide-GDP + PPi + H+ in the cytosol. Adenosyl cobinamide phosphate guanyltransferase (EC 2.7.7.62), no gene assigned.
- alpha-Ribazole + Adenosylcobinamide-GDP → H+ + GMP + Calomide in the cytosol. Adenosylcobalamin 5'-phosphate synthase (EC 2.7.8.26), no gene assigned.
- Nicotinate ribonucleotide + Dimethylbenzimidazole → H+ + Niacin + alpha-Ribazole 5'-phosphate in the cytosol. Nicotinate-nucleotide:dimethylbenzimidazole phospho-D-ribosyltransferase (EC 2.4.2.21), no gene assigned.
- alpha-Ribazole 5'-phosphate + H2O → alpha-Ribazole + Phosphate in the cytosol. alpha-ribazole 5-phosphate phosphatase (EC 3.1.3.73), no gene assigned.
- Protoporphyrin + Fe2+ → Heme + 2 H+ in the cytosol. protoheme ferro-lyase (protoporphyrin-forming) (EC 4.99.1.1), no gene assigned.